Purine metabolism - Enterococcus faecalis 62
KEGG pathway efl00230
Organism: Enterococcus faecalis 62 (Prokaryotes > Bacteria > Bacilli > Enterococcus)
Derived from the reference map by orthology, which does not show that the pathway is active here.
Class: Metabolism > Nucleotide metabolism

De novo purine biosynthesis, PRPP + glutamine => IMP (module M00048, complete in this genome):
Step 1: 5-Phospho-alpha-D-ribose 1-diphosphate + L-Glutamine => 5-Phosphoribosylamine. 5-Phosphoribosylamine + Diphosphate + L-Glutamate <=> L-Glutamine + 5-Phospho-alpha-D-ribose 1-diphosphate + H2O (R01072, EC 2.4.2.14). Catalysed by amidophosphoribosyltransferase: purF (EF62_2155).
Step 2: 5-Phosphoribosylamine => 5'-Phosphoribosylglycinamide. ATP + 5-Phosphoribosylamine + Glycine <=> ADP + Orthophosphate + 5'-Phosphoribosylglycinamide (R04144, EC 6.3.4.13). Catalysed by phosphoribosylamine---glycine ligase: purD (EF62_2151).
Step 3: 5'-Phosphoribosylglycinamide => 5'-Phosphoribosyl-N-formylglycinamide. 10-Formyltetrahydrofolate + 5'-Phosphoribosylglycinamide <=> Tetrahydrofolate + 5'-Phosphoribosyl-N-formylglycinamide (R04325, EC 2.1.2.2). Catalysed by phosphoribosylglycinamide formyltransferase 1: purN (EF62_2153).
Step 4: 5'-Phosphoribosyl-N-formylglycinamide => 2-(Formamido)-N1-(5'-phosphoribosyl)acetamidine. ATP + 5'-Phosphoribosyl-N-formylglycinamide + L-Glutamine + H2O <=> ADP + Orthophosphate + 2-(Formamido)-N1-(5'-phosphoribosyl)acetamidine + L-Glutamate (R04463, EC 6.3.5.3). Catalysed by phosphoribosylformylglycinamidine synthase subunit PurS: purS (EF62_2158); phosphoribosylformylglycinamidine synthase subunit PurQ / glutaminase: purQ (EF62_2157); phosphoribosylformylglycinamidine synthase subunit PurL: purL (EF62_2156).
Step 5: 2-(Formamido)-N1-(5'-phosphoribosyl)acetamidine => Aminoimidazole ribotide. ATP + 2-(Formamido)-N1-(5'-phosphoribosyl)acetamidine <=> ADP + Orthophosphate + Aminoimidazole ribotide (R04208, EC 6.3.3.1). Catalysed by phosphoribosylformylglycinamidine cyclo-ligase: purM (EF62_2154).
Step 6: Aminoimidazole ribotide => 5-Carboxyamino-1-(5-phospho-D-ribosyl)imidazole. ATP + Aminoimidazole ribotide + HCO3- <=> ADP + Orthophosphate + 5-Carboxyamino-1-(5-phospho-D-ribosyl)imidazole (R07404, EC 6.3.4.18). Catalysed by 5-(carboxyamino)imidazole ribonucleotide synthase: purK (EF62_2160), EF62_2551.
Step 7: 5-Carboxyamino-1-(5-phospho-D-ribosyl)imidazole <=> 1-(5-Phospho-D-ribosyl)-5-amino-4-imidazolecarboxylate (R07405, EC 5.4.99.18). Catalysed by 5-(carboxyamino)imidazole ribonucleotide mutase: purE (EF62_2161).
Step 8: 1-(5-Phospho-D-ribosyl)-5-amino-4-imidazolecarboxylate <=> 1-(5'-Phosphoribosyl)-5-amino-4-(N-succinocarboxamide)-imidazole. ATP + 1-(5-Phospho-D-ribosyl)-5-amino-4-imidazolecarboxylate + L-Aspartate <=> ADP + Orthophosphate + 1-(5'-Phosphoribosyl)-5-amino-4-(N-succinocarboxamide)-imidazole (R04591, EC 6.3.2.6). Catalysed by phosphoribosylaminoimidazole-succinocarboxamide synthase: purC (EF62_2159).
Step 9: 1-(5'-Phosphoribosyl)-5-amino-4-(N-succinocarboxamide)-imidazole <=> 1-(5'-Phosphoribosyl)-5-amino-4-imidazolecarboxamide. 1-(5'-Phosphoribosyl)-5-amino-4-(N-succinocarboxamide)-imidazole <=> Fumarate + 1-(5'-Phosphoribosyl)-5-amino-4-imidazolecarboxamide (R04559, EC 4.3.2.2). Catalysed by adenylosuccinate lyase: purB (EF62_2550).
Step 10: 1-(5'-Phosphoribosyl)-5-amino-4-imidazolecarboxamide => 1-(5'-Phosphoribosyl)-5-formamido-4-imidazolecarboxamide. 10-Formyltetrahydrofolate + 1-(5'-Phosphoribosyl)-5-amino-4-imidazolecarboxamide <=> Tetrahydrofolate + 1-(5'-Phosphoribosyl)-5-formamido-4-imidazolecarboxamide (R04560, EC 2.1.2.3). Catalysed by phosphoribosylaminoimidazolecarboxamide formyltransferase / IMP cyclohydrolase: purH (EF62_2152).
Step 11: 1-(5'-Phosphoribosyl)-5-formamido-4-imidazolecarboxamide <=> IMP. IMP + H2O <=> 1-(5'-Phosphoribosyl)-5-formamido-4-imidazolecarboxamide (R01127, EC 3.5.4.10). Catalysed by phosphoribosylaminoimidazolecarboxamide formyltransferase / IMP cyclohydrolase: purH.

Guanine ribonucleotide biosynthesis, IMP => GDP,GTP (module M00050, complete in this genome):
Step 1: IMP => Xanthosine 5'-phosphate. IMP + NAD+ + H2O <=> Xanthosine 5'-phosphate + NADH + H+ (R01130, EC 1.1.1.205). Catalysed by IMP dehydrogenase: guaB (EF62_0353).
Step 2: Xanthosine 5'-phosphate => GMP. ATP + Xanthosine 5'-phosphate + Ammonia <=> AMP + Diphosphate + GMP (R01230, EC 6.3.5.2). Catalysed by GMP synthase (glutamine-hydrolysing): guaA (EF62_0539). Alternatively: ATP + Xanthosine 5'-phosphate + L-Glutamine + H2O <=> AMP + Diphosphate + GMP + L-Glutamate (R01231, EC 6.3.5.2). Catalysed by GMP synthase (glutamine-hydrolysing): guaA.
Step 3: GMP <=> GDP. ATP + GMP <=> ADP + GDP (R00332, EC 2.7.4.8). Catalysed by guanylate kinase: gmk (EF62_0197), EF62_2763.
Step 4: GDP <=> GTP. ATP + GDP <=> ADP + GTP (R00330, EC 2.7.4.6). Catalysed by nucleoside-diphosphate kinase: EF62_1473.

Adenine ribonucleotide biosynthesis, IMP => ADP,ATP (module M00049, complete in this genome):
Step 1: IMP => N6-(1,2-Dicarboxyethyl)-AMP. GTP + IMP + L-Aspartate <=> GDP + Orthophosphate + N6-(1,2-Dicarboxyethyl)-AMP (R01135, EC 6.3.4.4). Catalysed by adenylosuccinate synthase: purA (EF62_0405).
Step 2: N6-(1,2-Dicarboxyethyl)-AMP => AMP. N6-(1,2-Dicarboxyethyl)-AMP <=> Fumarate + AMP (R01083, EC 4.3.2.2). Catalysed by adenylosuccinate lyase: purB.
Step 3: AMP <=> ADP. ATP + AMP <=> 2 ADP (R00127, EC 2.7.4.3). Catalysed by adenylate kinase: adk (EF62_0598).
Step 4: ADP <=> ATP. ATP + NDP <=> ADP + Nucleoside triphosphate (R00331, EC 2.7.4.6). Catalysed by nucleoside-diphosphate kinase: EF62_1473.

Deoxyribonucleotide biosynthesis, ADP/GDP/CDP/UDP => dATP/dGTP/dCTP/dUTP (module M00053, complete in this genome):
Step 1: ADP => dADP. dADP + Thioredoxin disulfide + H2O <=> Thioredoxin + ADP (R02017, EC 1.17.4.1). Catalysed by ribonucleoside-diphosphate reductase alpha chain: nrdE (EF62_0793); ribonucleoside-diphosphate reductase beta chain: nrdF (EF62_0792).
Step 2: dADP <=> dATP. ATP + dADP <=> ADP + dATP (R01137, EC 2.7.4.6). Catalysed by nucleoside-diphosphate kinase: EF62_1473.
Step 3: New starting compound: GDP => dGDP. dGDP + Thioredoxin disulfide + H2O <=> GDP + Thioredoxin (R02019, EC 1.17.4.1). Catalysed by ribonucleoside-diphosphate reductase alpha chain: nrdE; ribonucleoside-diphosphate reductase beta chain: nrdF.
Step 4: dGDP <=> dGTP. ATP + dGDP <=> ADP + dGTP (R01857, EC 2.7.4.6). Catalysed by nucleoside-diphosphate kinase: EF62_1473.
Step 5: New starting compound: CDP => dCDP. dCDP + Thioredoxin disulfide + H2O <=> Thioredoxin + CDP (R02024, EC 1.17.4.1). Catalysed by ribonucleoside-diphosphate reductase alpha chain: nrdE; ribonucleoside-diphosphate reductase beta chain: nrdF.
Step 6: dCDP => dCTP. ATP + dCDP <=> ADP + dCTP (R02326, EC 2.7.4.6). Catalysed by nucleoside-diphosphate kinase: EF62_1473.
Step 7: New starting compound: UDP => dUDP. dUDP + Thioredoxin disulfide + H2O <=> Thioredoxin + UDP (R02018, EC 1.17.4.1). Catalysed by ribonucleoside-diphosphate reductase alpha chain: nrdE; ribonucleoside-diphosphate reductase beta chain: nrdF.
Step 8: dUDP => dUTP. ATP + dUDP <=> ADP + dUTP (R02331, EC 2.7.4.6). Catalysed by nucleoside-diphosphate kinase: EF62_1473.

Guanine ribonucleotide degradation, GMP => Urate (module M00959, partly present):
Step 1: GMP => Guanosine. Reaction R01227. No gene is listed for this step.
Step 2: Guanosine <=> Guanine. Guanosine + Orthophosphate <=> Guanine + alpha-D-Ribose 1-phosphate (R02147, EC 2.4.2.1). Catalysed by purine-nucleoside phosphorylase: deoD-1 (EF62_0560); purine-nucleoside phosphorylase: deoD-2 (EF62_0561).
Step 3: Guanine => Xanthine. Guanine + H2O <=> Xanthine + Ammonia (R01676, EC 3.5.4.3). Catalysed by guanine deaminase: guaD (EF62_2649).
Step 4: Xanthine => Urate. Reaction R02103 or R02107. No gene is listed for this step.

Further reactions:
- Adenosine => Inosine. Adenosine + H2O <=> Inosine + Ammonia (R01560, EC 3.5.4.4). Catalysed by adenosine deaminase: adD (EF62_0543).
- Inosine <=> Hypoxanthine. Inosine + Orthophosphate <=> Hypoxanthine + alpha-D-Ribose 1-phosphate (R01863, EC 2.4.2.1). Catalysed by purine-nucleoside phosphorylase: deoD-1; purine-nucleoside phosphorylase: deoD-2.
- (S)-Allantoin <=> Allantoate. (S)-Allantoin + H2O <=> Allantoate (R02425, EC 3.5.2.5). Catalysed by allantoinase: allB (EF62_0083).
- D-Ribose 5-phosphate => 5-Phospho-alpha-D-ribose 1-diphosphate. ATP + D-Ribose 5-phosphate <=> AMP + 5-Phospho-alpha-D-ribose 1-diphosphate (R01049, EC 2.7.6.1). Catalysed by ribose-phosphate pyrophosphokinase: prs_1 (EF62_0234), prs_2 (EF62_2435).
- 1-(5'-Phosphoribosyl)-5-amino-4-imidazolecarboxamide <=> 5-Amino-4-imidazolecarboxyamide. 1-(5'-Phosphoribosyl)-5-amino-4-imidazolecarboxamide + Diphosphate <=> 5-Amino-4-imidazolecarboxyamide + 5-Phospho-alpha-D-ribose 1-diphosphate (R04378, EC 2.4.2.7). Catalysed by adenine phosphoribosyltransferase: apt (EF62_2065).
- Adenine => Hypoxanthine. Adenine + H2O <=> Hypoxanthine + Ammonia (R01244, EC 3.5.4.2). Catalysed by adenine deaminase: EF62_1667.
- Hypoxanthine => IMP. IMP + Diphosphate <=> Hypoxanthine + 5-Phospho-alpha-D-ribose 1-diphosphate (R01132, EC 2.4.2.8). Catalysed by hypoxanthine phosphoribosyltransferase: hpt (EF62_0632).
- Adenine <=> Deoxyadenosine. Deoxyadenosine + Orthophosphate <=> Adenine + 2-Deoxy-D-ribose 1-phosphate (R02557, EC 2.4.2.1). Catalysed by purine-nucleoside phosphorylase: deoD-1; purine-nucleoside phosphorylase: deoD-2.
- dAMP <=> dADP. ATP + dAMP <=> ADP + dADP (R01547, EC 2.7.4.3). Catalysed by adenylate kinase: adk.
- Deoxyadenosine => Deoxyinosine. Deoxyadenosine + H2O <=> Deoxyinosine + Ammonia (R02556, EC 3.5.4.4). Catalysed by adenosine deaminase: adD.
- Deoxyinosine <=> Hypoxanthine. Deoxyinosine + Orthophosphate <=> Hypoxanthine + 2-Deoxy-D-ribose 1-phosphate (R02748, EC 2.4.2.1). Catalysed by purine-nucleoside phosphorylase: deoD-1; purine-nucleoside phosphorylase: deoD-2.
- AMP <=> Adenine. AMP + Diphosphate <=> Adenine + 5-Phospho-alpha-D-ribose 1-diphosphate (R00190, EC 2.4.2.7). Catalysed by adenine phosphoribosyltransferase: apt.
- Adenosine <=> Adenine. Adenosine + Orthophosphate <=> Adenine + alpha-D-Ribose 1-phosphate (R01561, EC 2.4.2.1). Catalysed by purine-nucleoside phosphorylase: deoD-1; purine-nucleoside phosphorylase: deoD-2.
- Xanthine => Xanthosine 5'-phosphate. Xanthosine 5'-phosphate + Diphosphate <=> Xanthine + 5-Phospho-alpha-D-ribose 1-diphosphate (R02142, EC 2.4.2.22, 2.4.2.8). Catalysed by hypoxanthine phosphoribosyltransferase: hpt; xanthine phosphoribosyltransferase: xpt (EF62_2553).
- Xanthosine <=> Xanthine. Xanthosine + Orthophosphate <=> Xanthine + alpha-D-Ribose 1-phosphate (R02297, EC 2.4.2.1). Catalysed by purine-nucleoside phosphorylase: deoD-1; purine-nucleoside phosphorylase: deoD-2.
- Allantoate => (S)-Ureidoglycine. Allantoate + H2O <=> (S)-Ureidoglycine + Ammonia + CO2 (R02423, EC 3.5.3.9). Catalysed by allantoate deiminase: allC (EF62_0082).
- (S)-Ureidoglycine => (S)-Ureidoglycolate. (S)-Ureidoglycine + H2O <=> (S)-Ureidoglycolate + Ammonia (R05554, EC 3.5.3.26). Catalysed by (S)-ureidoglycine aminohydrolase: EF62_0081.
- (S)-Ureidoglycolate => Oxalureate. (S)-Ureidoglycolate + NAD+ <=> Oxalureate + NADH + H+ (R02935, EC 1.1.1.350). Catalysed by ureidoglycolate dehydrogenase (NAD+): allD (EF62_0721).
- Carbamoyl phosphate => HCO3- + Ammonia. ATP + Ammonia + HCO3- <=> ADP + Carbamoyl phosphate + H2O (R00150, EC 2.7.2.2). Catalysed by carbamate kinase: arcC (EF62_0491), arcC_2 (EF62_0719), agcC (EF62_1121), arcC_3 (EF62_2745).
- (S)-Ureidoglycolate => Oxalureate. (S)-Ureidoglycolate + NADP+ <=> Oxalureate + NADPH + H+ (R02936, EC 1.1.1.154). Catalysed by ureidoglycolate dehydrogenase (NAD+): allD.
- (S)-Ureidoglycine => Glycine + Oxalureate. (S)-Ureidoglycine + Glyoxylate <=> Glycine + Oxalureate (R10908, EC 2.6.1.112). Catalysed by (S)-ureidoglycine---glyoxylate transaminase: EF62_0079.
- P1,P4-Bis(5'-adenosyl)tetraphosphate => ADP. P1,P4-Bis(5'-adenosyl)tetraphosphate + H2O <=> 2 ADP (R00125, EC 3.6.1.41). Catalysed by bis(5'-nucleosyl)-tetraphosphatase (symmetrical): EF62_2967.
- 3',5'-Cyclic AMP => AMP. 3',5'-Cyclic AMP + H2O <=> AMP (R00191, EC 3.1.4.53). Catalysed by 3',5'-cyclic-AMP phosphodiesterase: EF62_1984.
- ATP => dATP. ATP + Formate <=> dATP + CO2 + H2O (R11634, EC 1.1.98.6). Catalysed by ribonucleoside-triphosphate reductase (formate): nrdD (EF62_2906).
- GMP => IMP. IMP + Ammonia + NADP+ <=> GMP + NADPH + H+ (R01134, EC 1.7.1.7). Catalysed by GMP reductase: guaC (EF62_2647).
- Guanine => GMP. GMP + Diphosphate <=> Guanine + 5-Phospho-alpha-D-ribose 1-diphosphate (R01229, EC 2.4.2.22, 2.4.2.8). Catalysed by hypoxanthine phosphoribosyltransferase: hpt; xanthine phosphoribosyltransferase: xpt.
- dGTP => dGMP. dGTP + H2O <=> dGMP + Diphosphate (R01855, EC 3.6.1.-). Catalysed by XTP/dITP diphosphohydrolase: EF62_0319.
- dGMP <=> dGDP. ATP + dGMP <=> ADP + dGDP (R02090, EC 2.7.4.8). Catalysed by guanylate kinase: gmk, EF62_2763.
- N6-Succino-2-amino-2'-deoxyadenylate => dZMP. N6-Succino-2-amino-2'-deoxyadenylate <=> dZMP + Fumarate (R12851, EC 4.3.2.2). Catalysed by adenylosuccinate lyase: purB.
- dZMP => dZDP. dZMP + ATP <=> dZDP + ADP (R12852, EC 2.7.4.8). Catalysed by guanylate kinase: gmk, EF62_2763.
- dZDP => dZTP. dZDP + ATP <=> dZTP + ADP (R12853, EC 2.7.4.6). Catalysed by nucleoside-diphosphate kinase: EF62_1473.
- Deoxyguanosine <=> Guanine. Deoxyguanosine + Orthophosphate <=> Guanine + 2-Deoxy-D-ribose 1-phosphate (R01969, EC 2.4.2.1). Catalysed by purine-nucleoside phosphorylase: deoD-1; purine-nucleoside phosphorylase: deoD-2.
- dGTP => Deoxyguanosine. dGTP + H2O <=> Deoxyguanosine + Triphosphate (R01856, EC 3.1.5.1). Catalysed by dGTPase: dgt (EF62_2321).
- GTP => Guanosine 3'-diphosphate 5'-triphosphate. ATP + GTP <=> AMP + Guanosine 3'-diphosphate 5'-triphosphate (R00429, EC 2.7.6.5). Catalysed by GTP diphosphokinase / guanosine-3',5'-bis(diphosphate) 3'-diphosphatase: EF62_2335; GTP pyrophosphokinase: EF62_2830.
- Guanosine 3',5'-bis(diphosphate) <=> GDP. Guanosine 3',5'-bis(diphosphate) + H2O <=> GDP + Diphosphate (R00336, EC 3.1.7.2). Catalysed by GTP diphosphokinase / guanosine-3',5'-bis(diphosphate) 3'-diphosphatase: EF62_2335.
- GTP => dGTP. GTP + Formate <=> dGTP + CO2 + H2O (R11633, EC 1.1.98.6). Catalysed by ribonucleoside-triphosphate reductase (formate): nrdD.
- IDP <=> ITP. ATP + IDP <=> ADP + ITP (R00722, EC 2.7.4.6). Catalysed by nucleoside-diphosphate kinase: EF62_1473.
- ITP => IMP. ITP + H2O <=> IMP + Diphosphate (R00720, EC 3.6.1.66). Catalysed by XTP/dITP diphosphohydrolase: EF62_0319.
- ADP-ribose => D-Ribose 5-phosphate. ADP-ribose + H2O <=> AMP + D-Ribose 5-phosphate (R01054, EC 3.6.1.13, 3.6.1.-). Catalysed by ADP-ribose diphosphatase: EF62_2855.
- alpha-D-Ribose 1-phosphate <=> D-Ribose 5-phosphate (R01057, EC 5.4.2.2, 5.4.2.7). Catalysed by phosphoglucomutase: EF62_2643; phosphopentomutase: deoB (EF62_0559).
- XTP => Xanthosine 5'-phosphate. XTP + H2O <=> Xanthosine 5'-phosphate + Diphosphate (R02720, EC 3.6.1.66). Catalysed by XTP/dITP diphosphohydrolase: EF62_0319.
- dIDP <=> dITP. ATP + dIDP <=> ADP + dITP (R03530, EC 2.7.4.6). Catalysed by nucleoside-diphosphate kinase: EF62_1473.
- dITP => 2'-Deoxyinosine 5'-phosphate. dITP + H2O <=> 2'-Deoxyinosine 5'-phosphate + Diphosphate (R03531, EC 3.6.1.66). Catalysed by XTP/dITP diphosphohydrolase: EF62_0319.
- 2',3'-Cyclic AMP => 3'-AMP. 2',3'-Cyclic AMP + H2O <=> 3'-AMP (R03537, EC 3.1.4.16). Catalysed by 2',3'-cyclic-nucleotide 2'-phosphodiesterase / 3'-nucleotidase: EF62_0009; 2',3'-cyclic-nucleotide 2'-phosphodiesterase: EF62_0240.
- 3'-AMP => Adenosine. 3'-AMP + H2O <=> Adenosine + Orthophosphate (R01562, EC 3.1.3.6). Catalysed by 2',3'-cyclic-nucleotide 2'-phosphodiesterase / 3'-nucleotidase: EF62_0009.
- 2',3'-Cyclic GMP => Guanosine 3'-phosphate. 2',3'-Cyclic GMP + H2O <=> Guanosine 3'-phosphate (R05135, EC 3.1.4.16). Catalysed by 2',3'-cyclic-nucleotide 2'-phosphodiesterase / 3'-nucleotidase: EF62_0009; 2',3'-cyclic-nucleotide 2'-phosphodiesterase: EF62_0240.
- Guanosine 3'-phosphate => Guanosine. Guanosine 3'-phosphate + H2O <=> Guanosine + Orthophosphate (R02148, EC 3.1.3.6). Catalysed by 2',3'-cyclic-nucleotide 2'-phosphodiesterase / 3'-nucleotidase: EF62_0009.

Compounds on the reference map, across all species:
ATP; ADP; CO2; Ammonia; AMP; GDP; Glycine; DNA; GTP; RNA; Glyoxylate; 3'-Phosphoadenylyl sulfate; Adenosine 3',5'-bisphosphate; Sulfate; L-Glutamine; ITP; Urea; IDP; D-Ribose 5-phosphate; 5-Phospho-alpha-D-ribose 1-diphosphate; IMP; dATP; GMP; Adenine; Carbamoyl phosphate; dADP; Oxalate; Adenosine; Adenylyl sulfate; Guanine; Hypoxanthine; dGTP; HCO3-; Inosine; ADP-ribose; Deoxyguanosine; dAMP; dGDP; dGMP; Urate; Xanthine; Guanosine; Allantoate; Deoxyadenosine; 3',5'-Cyclic AMP; (S)-Ureidoglycolate; alpha-D-Ribose 1-phosphate; Xanthosine 5'-phosphate; XTP; Oxalureate; 3',5'-Cyclic GMP; Guanosine 3',5'-bis(diphosphate); P1,P4-Bis(5'-adenosyl)tetraphosphate; P1,P4-Bis(5'-guanosyl) tetraphosphate; dIDP; dITP; 3'-AMP; Oxamate; Xanthosine; (S)-Ureidoglycine; (R)(-)-Allantoin; (S)-Allantoin; 2',3'-Cyclic AMP; N-Formiminoglycine; 5-Phosphoribosylamine; Aminoimidazole ribotide; Adenosine tetraphosphate; Inosine 5'-tetraphosphate; N6-(1,2-Dicarboxyethyl)-AMP; 5'-Phosphoribosylglycinamide; 5-Amino-4-imidazolecarboxyamide; 5'-Phosphoribosyl-N-formylglycinamide; P1,P4-Bis(5'-xanthosyl) tetraphosphate; Guanosine 3'-diphosphate 5'-triphosphate; 2-(Formamido)-N1-(5'-phosphoribosyl)acetamidine; 1-(5'-Phosphoribosyl)-5-amino-4-imidazolecarboxamide; 1-(5'-Phosphoribosyl)-5-formamido-4-imidazolecarboxamide; 1-(5-Phospho-D-ribosyl)-5-amino-4-imidazolecarboxylate; 1-(5'-Phosphoribosyl)-5-amino-4-(N-succinocarboxamide)-imidazole; 5-Aminoimidazole; Deoxyinosine; Urate-3-ribonucleoside; 5-Ureido-4-imidazole carboxylate; 5-Amino-4-imidazole carboxylate; Acetyl adenylate; Guanosine 3'-phosphate; 2',3'-Cyclic GMP; Imidazolone; 2'-Deoxyinosine 5'-phosphate; P1,P3-Bis(5'-adenosyl) triphosphate; 5'-Benzoylphosphoadenosine; 5'-Butyrylphosphoinosine; 5-Hydroxyisourate; 5-Hydroxy-2-oxo-4-ureido-2,5-dihydro-1H-imidazole-5-carboxylate; 5-Carboxyamino-1-(5-phospho-D-ribosyl)imidazole; N6-Succino-2-amino-2'-deoxyadenylate; dZMP; dZDP; dZTP; 8-Hydroxyadenine; 2,8-Dihydroxyadenine

Modules complete in this genome:
- De novo purine biosynthesis, PRPP + glutamine => IMP (M00048)
- Adenine ribonucleotide biosynthesis, IMP => ADP,ATP (M00049)
- Guanine ribonucleotide biosynthesis, IMP => GDP,GTP (M00050)
- Deoxyribonucleotide biosynthesis, ADP/GDP/CDP/UDP => dATP/dGTP/dCTP/dUTP (M00053)
- PRPP biosynthesis, ribose-5P => PRPP (M00005)

Related pathways:
- Pentose phosphate pathway; Arginine biosynthesis; Alanine, aspartate and glutamate metabolism; Glycine, serine and threonine metabolism; Glyoxylate and dicarboxylate metabolism; Thiamine metabolism; Riboflavin metabolism; Folate biosynthesis
